output_orthofinder_from_HS (PaulineGHG/aucomana): Ac/N-end rule pathway
Organism: an organism or community that the file does not name
6 reactions and 1 gene.

1. methionine aminopeptidase, type I
   an N-terminal-L-methionyl-L-alanyl-[protein] + H2O → an N-terminal L-alanyl-[protein] + L-methionine  (cytosol)
   Genes: LF82_1274

2. methionine aminopeptidase, type I
   an N-terminal-L-methionyl-L-cysteinyl-[protein] + H2O → an N-terminal L-cysteinyl-[protein] + L-methionine  (cytosol)
   Genes: LF82_1274

3. methionine aminopeptidase, type I
   an N-terminal-L-methionyl-glycyl-[protein] + H2O → an N-terminal glycyl-[protein] + L-methionine  (cytosol)
   Genes: LF82_1274

4. methionine aminopeptidase, type I
   an N-terminal-L-methionyl-L-seryl-[protein] + H2O → an N-terminal L-seryl-[protein] + L-methionine  (cytosol)
   Genes: LF82_1274

5. methionine aminopeptidase, type I
   an N-terminal-L-methionyl-L-threonyl-[protein] + H2O → an N-terminal L-threonyl-[protein] + L-methionine  (cytosol)
   Genes: LF82_1274

6. methionine aminopeptidase, type I
   an N-terminal-L-methionyl-L-valyl-[protein] + H2O → an N-terminal L-valyl-[protein] + L-methionine  (cytosol)
   Genes: LF82_1274